Path2Models BMID000000140719: Biosynthesis of ansamycins
Organism: Halothermothrix orenii (strain H 168 / OCM 544 / DSM 9562)
1 reaction and 2 genes.
The model assigns no subsystems; reactions are grouped by the KEGG pathway of their KEGG reaction, so a group may be only a fragment of its pathway. Arrows are two-way because the pipeline did not curate directions.

- sedoheptulose 7-phosphate(2-) + 1-deoxy-1-imino-D-erythrose 4-phosphate <=> 3-amino-3-deoxy-D-fructose 6-phosphate + D-ribose 5-phosphate in the intracellular. sedoheptulose-7-phosphate:D-glyceraldehyde-3-phosphate glycolaldehydetransferase (EC 2.2.1.-, 2.2.1.1), encoded by Hore_03290 or Hore_14410. KEGG R06590.

Genes: Hore_03290, Hore_14410